Organism: Homo sapiens
Category: Metabolic

Summary:
A triglyceride (TG, triacylglycerol, TAG, or triacylglyceride) is an ester derived from glycerol and three fatty acids. Triglycerides are the main constituents of body fat in humans and other animals, as well as vegetable fat. They are also present in the blood to enable the bidirectional transference of adipose fat and blood glucose from the liver, and are a major component of human skin oils. (Wikipedia) De novo biosynthesis of triglycerides is also known as the phosphatidic acid pathway, and it is mainly associated with the liver and adipose tissue. All membrane-localized enzymes are coloured dark green in the image. First, dihydroxyacetone phosphate (or glycerone phosphate) from glycolysis is used by the cytosolic enzyme glycerol-3-phosphate dehydrogenase [NAD(+)] to synthesize sn-glycerol 3-phosphate. Second, the mitochondrial outer membrane enzyme glycerol-3-phosphate acyltransferase esterifies an acyl-group to the sn-1 position of sn-glycerol 3-phosphate to form 1-acyl-sn-glycerol 3-phosphate (lysophosphatidic acid or LPA). The next three steps are localized to the endoplasmic reticulum membrane. The enzyme 1-acyl-sn-glycerol-3-phosphate acyltransferase converts LPA into phosphatidic acid (1,2-diacyl-sn-glycerol 3-phosphate) by esterifying an acyl-group to the sn-2 position of the glycerol backbone. Next, magnesium-dependent phosphatidate phosphatase catalyzes the conversion of phosphatidic acid into diacylglycerol. Last, the enzyme diacylglycerol O-acyltransferase synthesizes triacylglycerol from diacylglycerol and a fatty acyl-CoA.

Reactions and transport:
1. NADH + Dihydroxyacetone phosphate + Hydrogen Ion => NAD + Glycerol 3-phosphate; catalysed by Glycerol-3-phosphate dehydrogenase [NAD(+)], cytoplasmic (GPD1)
2. Anteisoheneicosanoyl-CoA + Glycerol 3-phosphate => Coenzyme A + LPA(a-21:0/0:0); catalysed by Glycerol-3-phosphate acyltransferase 1, mitochondrial (GPAM)
3. LPA(a-21:0/0:0) + Tetradecanoyl-CoA => Coenzyme A + PA(a-21:0/14:0); catalysed by 1-acyl-sn-glycerol-3-phosphate acyltransferase alpha (AGPAT1)
4. Water + PA(a-21:0/14:0) => DG(a-21:0/14:0/0:0) + Phosphate; catalysed by Phosphatidate phosphatase LPIN1 (LPIN1)
5. DG(a-21:0/14:0/0:0) + Isotetradecanoyl-CoA => Coenzyme A + TG(a-21:0/14:0/i-14:0); catalysed by Diacylglycerol O-acyltransferase 1 (DGAT1)

Linked pathways:
Glycolysis via Dihydroxyacetone phosphate

Proteins:
Glycerol-3-phosphate acyltransferase 1, mitochondrial (GPAM, Q9HCL2); Glycerol-3-phosphate dehydrogenase [NAD(+)], cytoplasmic (GPD1, P21695); 1-acyl-sn-glycerol-3-phosphate acyltransferase alpha (AGPAT1, Q99943); Diacylglycerol O-acyltransferase 1 (DGAT1, O75907); Phosphatidate phosphatase LPIN1 (LPIN1, Q14693)

Metabolites:
Anteisoheneicosanoyl-CoA; Coenzyme A; DG(a-21:0/14:0/0:0); Dihydroxyacetone phosphate; Glycerol 3-phosphate; Hydrogen Ion; Isotetradecanoyl-CoA; LPA(a-21:0/0:0); NAD; NADH; PA(a-21:0/14:0); Phosphate; TG(a-21:0/14:0/i-14:0); Tetradecanoyl-CoA; Water

References:
PMID 18238778, PMID 21873652, PMID 16214399, PMID 8944226, PMID 24549054, PMID 7772607, PMID 14702039, PMID 17974005

Pathway: De Novo Triacylglycerol Biosynthesis TG(a-21:0/14:0/i-14:0) (SMP0037971, PW038875)